# RNA degradation - Clostridium botulinum F Langeland
KEGG pathway cbf03018
Organism: Clostridium botulinum F Langeland (Prokaryotes > Bacteria > Clostridia > Clostridium)
Projected from a reference pathway through KEGG orthologs, so not all of it need apply to this organism.
Class: Genetic Information Processing > Folding, sorting and degradation

Genes:
- eno (CLI_0295): phosphopyruvate hydratase [K01689; EC 4.2.1.11]
- pnpA (CLI_2468): polyribonucleotide nucleotidyltransferase [K00962; EC 2.7.7.8]
- rhlE (CLI_0719): ATP-dependent RNA helicase RhlE [K11927; EC 5.6.2.7]
- rnr (CLI_0297): ribonuclease R [K12573; EC 3.1.13.1]
- CLI_2852: ATP-dependent RNA helicase, DEAD/DEAH box family [K05592; EC 5.6.2.7]
- deaD (CLI_1775): ATP-dependent RNA helicase DeaD [K05592; EC 5.6.2.7]
- CLI_2077: ATP-dependent RNA helicase, DEAD/DEAH box family [K05592; EC 5.6.2.7]
- CLI_1773: ATP-dependent RNA helicase, DEAD/DEAH box family [K05592; EC 5.6.2.7]
- recQ (CLI_1077): ATP-dependent DNA helicase RecQ [K03654; EC 5.6.2.4]
- rho (CLI_0189): transcription termination factor Rho [K03628]
- CLI_2459: HDIG/HD/KH domain protein [K18682; EC 3.1.-.-]
- CLI_2622: RNA-metabolizing metallo-beta-lactamase family protein [K12574; EC 3.1.-.-]
- CLI_1379: RNA-metabolising metallo-beta-lactamase [K12574; EC 3.1.-.-]
- pfkA (CLI_3557): 6-phosphofructokinase [K00850; EC 2.7.1.11]
- dnaK (CLI_3012): chaperone protein DnaK [K04043]
- groL (CLI_3468): chaperonin GroEL [K04077; EC 5.6.1.7]
- hfq (CLI_1792): RNA chaperone Hfq [K03666]
